One subsystem of AGORA 1.03 Mogibacterium timidum ATCC 33093, a genome-scale metabolic model of Mogibacterium timidum ATCC 33093: 50 reactions and 18 genes.

reaction | equation | compartment | EC | gene rule | PMID
R07384 | CMP + 2 H+ + Plasmenylethanolamine ⇌ 1-Alkenyl-2-acylglycerol + CDP-ethanolamine(1-) | cytosol | - | g.212219.CDS.572 | -
CDP-glycerol polyglycerophosphate glycerophosphotransferase | N-Acetyl-beta-D-mannosaminyl-1,4-N-acetyl-D- glucosaminyldiphosphoundecaprenol + 45 CDPglycerol ⇌ 45 CMP + 45 H+ + Prenol-45n teichoic acid | cytosol | - | unknown gene | -
D-alanine-polyphosphoribitol ligase | 45 D-alanine + 45 ATP + Prenol-45n teichoic acid → 45 AMP + 45 H2O + 45 Diphosphate + Prenol-45n teichoic acid-alanine substituted | cytosol | - | g.212219.CDS.759 and g.212219.CDS.219 and g.212219.CDS.502 and g.212219.CDS.84 | -
Teichoic acid D-alanine substituted export | Peptidoglycan polymer (n-1 subunits) + Prenol-45n teichoic acid-alanine substituted ⇌ glycerol teichoic acid (n=45), linked, D-ala substituted + Undecaprenyl phosphate | cytosol | - | unknown gene | -
UDP-N-acetylglucosamine:undecaprenylphosphate N-acetylglucosamine -1-phosphate transferase | UDP-N-acetyl-alpha-D-glucosamine(2-) + Undecaprenyl phosphate → UMP + Undecaprenyl diphospho N-acetyl-glucosamine | cytosol | - | unknown gene | -
Minor teichoic acid synthesis (n=30) | H2O + 30 UDP-N-acetyl-D-galactosamine(2-) + 30 UDPglucose ⇌ minor teichoic acid (acetylgalactosamine glucose phosphate, n=30) + 30 UDP + 30 UMP | cytosol | - | unknown gene | -
phospho-N-acetylmuramoyl-pentapeptide-transferase (gamma-glutamate) | UDP-N-acetylmuramoyl-L-alanyl-gamma-D-glutamyl-L-lysyl-D-alanyl-D-alanine + Undecaprenyl phosphate → Undecaprenyl-diphospho-N-acetylmuramoyl-L-alanyl-gamma-D-glutamyl-L-lysyl-D-alanyl-D-alanine + UMP | cytosol | 2.7.8.13 | g.212219.CDS.572 | -
UDP-N-acetylglucosamine-N-acetylmuramyl-(pentapeptide)pyrophosphoryl-undecaprenol N-acetylglucosamine transferase | Undecaprenyl-diphospho-N-acetylmuramoyl-L-alanyl-gamma-D-glutamyl-L-lysyl-D-alanyl-D-alanine + UDP-N-acetyl-alpha-D-glucosamine(2-) → H+ + Undecaprenyl-diphospho-N-acetylmuramoyl-(N-acetylglucosamine)-L-alanyl-gamma-D-glutamyl-L-lysyl-D-alanyl-D-alanine + UDP | cytosol | 2.4.1.227 | g.212219.CDS.349 | -
phospho-N-acetylmuramoyl-pentapeptide-transferase (meso-2,6-diaminopimelate) | Undecaprenyl phosphate + UDP-N-acetylmuramoyl-L-alanyl-D-glutamyl-meso-2,6-diaminopimeloyl-D-alanyl-D-alanine → Undecaprenyl-diphospho-N-acetylmuramoyl-L-alanyl-D-glutamyl-meso-2,6-diaminopimeloyl-D-alanyl-D-alanine + UMP | cytosol | 2.7.8.13 | g.212219.CDS.572 | -
UDP-N-acetylglucosamine-N-acetylmuramyl-(pentapeptide)pyrophosphoryl-undecaprenol N-acetylglucosamine transferase | UDP-N-acetyl-alpha-D-glucosamine(2-) + Undecaprenyl-diphospho-N-acetylmuramoyl-L-alanyl-D-glutamyl-meso-2,6-diaminopimeloyl-D-alanyl-D-alanine → H+ + Undecaprenyl-diphospho-N-acetylmuramoyl-(N-acetylglucosamine)-L-ala-D-glu-meso-2,6-diaminopimeloyl-D-ala-D-ala + UDP | cytosol | 2.4.1.227 | g.212219.CDS.349 | -
Peptidoglycan subunit synthesis | Peptidoglycan polymer (n-1 subunits) + H+ + Undecaprenyl-diphospho-N-acetylmuramoyl-(N-acetylglucosamine)-L-ala-D-glu-meso-2,6-diaminopimeloyl-D-ala-D-ala → Peptidoglycan polymer (n subunits) + CO2 + Undecaprenyl diphosphate | cytosol | - | g.212219.CDS.1591 or g.212219.CDS.1256 | -
undecaprenyl-diphosphatase | H2O + Undecaprenyl diphosphate → H+ + phosphate + Undecaprenyl phosphate | cytosol | - | g.212219.CDS.1639 | -
Teichoic acid glucose substituted export | Peptidoglycan polymer (n-1 subunits) + Prenol-45n teichoic acid-glucose substituted ⇌ glycerol teichoic acid (n=45), linked, glucose substituted + Undecaprenyl phosphate | cytosol | - | unknown gene | -
Teichoic acid unsubstituted export | Peptidoglycan polymer (n-1 subunits) + Prenol-45n teichoic acid ⇌ glycerol teichoic acid (n=45), linked, unsubstituted + Undecaprenyl phosphate | cytosol | - | unknown gene | -
Polyglycerol-phosphate alpha-glucosyltransferase | Prenol-45n teichoic acid + 45 UDPglucose ⇌ 45 H+ + Prenol-45n teichoic acid-glucose substituted + 45 UDP | cytosol | - | unknown gene | -
CDPglycerol phosphoglycerohydrolase | CDPglycerol + H2O → CMP + Glycerol 3-phosphate + 2 H+ | cytosol | - | unknown gene | -
Hexadecanoyl(palmitoyl)-glycerol-3-phosphate O-acyltransferase | Glycerol 3-phosphate + fa6coa,Iso-C16:0 CoA Isohexadecanoyl-CoA ⇌ 1-hexadecanoyl-sn-glycerol 3-phosphate + CoA | cytosol | - | unknown gene and g.212219.CDS.1236 | -
Stearoyl-glycerol-3-phosphate O-acyltransferase | Glycerol 3-phosphate + Stearoyl-CoA (n-C18:0CoA) → 1-octadecanoyl-sn-glycerol 3-phosphate + CoA | cytosol | - | unknown gene and g.212219.CDS.1236 | -
Tetradecanoyl-CoA(myristoyl)-glycerol-3-phosphate O-acyltransferase | Glycerol 3-phosphate + Tetradecanoyl-CoA (n-C14:0CoA) ⇌ 1-tetradecanoyl-sn-glycerol 3-phosphate + CoA | cytosol | - | unknown gene and g.212219.CDS.1236 | -
Ethanolamine ammonia-lyase | Ethanolamine → acetaldehyde + Ammonium | cytosol | 4.3.1.7 | g.212219.CDS.988 | -
glucosamine-1-phosphate N-acetyltransferase | Acetyl-CoA + D-Glucosamine 1-phosphate → N-Acetyl-D-glucosamine 1-phosphate + CoA + H+ | cytosol | 2.3.1.157, 2.3.1.4 | g.212219.CDS.913 and g.212219.CDS.913 | -
isoheptadecanoyl-UDP-glucosyltransferase (monoglucosyl) | 1,2-Diisoheptadecanoyl-sn-glycerol + UDPglucose ⇌ H+ + Monoglucosyl-1,2 diisoheptadecanoylglycerol + UDP | cytosol | - | unknown gene | -
isoheptadecanoyl-UDP-glucosyltransferase (diglucosyl) | Monoglucosyl-1,2 diisoheptadecanoylglycerol + UDPglucose ⇌ Diglucosyl-1,2 diisoheptadecanoylglycerol + H+ + UDP | cytosol | - | unknown gene | -
isoheptadecanoyl-lipoteichoic acid synthesis (n=24), linked, unsubstituted | 24 CDPglycerol + Diglucosyl-1,2 diisoheptadecanoylglycerol ⇌ 24 CMP + 24 H+ + Isoheptadecanoyllipoteichoic acid (n=24), linked, unsubstituted | cytosol | - | unknown gene | -
Isoheptadecanoyl-lipoteichoic acid synthesis n=24 linked glucose substituted | Isoheptadecanoyllipoteichoic acid (n=24), linked, unsubstituted + 24 UDPglucose ⇌ 24 H+ + Isoheptadecanoyllipoteichoic acid (n=24), linked, glucose substituted + 24 UDP | cytosol | - | unknown gene | -
Isoheptadecanoyl-lipoteichoic acid synthesis n=24 unlinked D-alanine substituted | 24 D-alanine + 24 ATP + Isoheptadecanoyllipoteichoic acid (n=24), linked, unsubstituted → 24 AMP + 24 H2O + Isoheptadecanoyllipoteichoic acid (n=24), linked, D-alanine substituted + 24 Diphosphate | cytosol | - | g.212219.CDS.219 | -
isoheptadecanoyl-lipoteichoic acid synthesis (n=24), linked, N-acetylglucosamine substituted | Isoheptadecanoyllipoteichoic acid (n=24), linked, unsubstituted + 24 UDP-N-acetyl-alpha-D-glucosamine(2-) ⇌ 24 H+ + Isoheptadecanoyllipoteichoic acid (n=24), linked, N-acetyl-D-glucosamine + 24 UDP | cytosol | - | unknown gene | -
phosphoglucosamine mutase | D-Glucosamine 1-phosphate ⇌ D-Glucosamine 6-phosphate | cytosol | 5.4.2.10 | g.212219.CDS.1206 | -
Stearoyl-UDP-glucosyltransferase monoglucosyl | 1,2-Diacyl-sn-glycerol (dioctadecanoyl, n-C18:0) + UDPglucose → H+ + Monoglucosyl-1,2 distearoylglycerol + UDP | cytosol | - | unknown gene | -
Stearoyl-UDP-glucosyltransferase diglucosyl | Monoglucosyl-1,2 distearoylglycerol + UDPglucose → Diglucosyl-1,2 distearoylglycerol + H+ + UDP | cytosol | - | unknown gene | -
stearoyl-lipoteichoic acid synthesis (n=24), linked, unsubstituted | 24 CDPglycerol + Diglucosyl-1,2 distearoylglycerol ⇌ 24 CMP + 24 H+ + Stearoyllipoteichoic acid (n=24), linked, unsubstituted | cytosol | - | unknown gene | -
Stearoyl-lipoteichoic acsd synthesis n=24 linked glucose substituted | Stearoyllipoteichoic acid (n=24), linked, unsubstituted + 24 UDPglucose ⇌ 24 H+ + Stearoyllipoteichoic acid (n=24), linked, glucose substituted + 24 UDP | cytosol | - | unknown gene | -
Stearoyl-lipoteichoic acid synthesis n=24 unlinked D-alanine substituted | 24 D-alanine + 24 ATP + Stearoyllipoteichoic acid (n=24), linked, unsubstituted → 24 AMP + 24 H2O + 24 Diphosphate + Stearoyllipoteichoic acid (n=24), linked, D-alanine substituted | cytosol | - | g.212219.CDS.219 | -
stearoyl-lipoteichoic acid synthesis (n=24), linked, N-acetylglucosamine substituted | Stearoyllipoteichoic acid (n=24), linked, unsubstituted + 24 UDP-N-acetyl-alpha-D-glucosamine(2-) ⇌ 24 H+ + Stearoyllipoteichoic acid (n=24), linked, N-acetyl-D-glucosamine + 24 UDP | cytosol | - | unknown gene | -
anteisoheptadecanoyl-lipoteichoic acid synthesis (n=24), linked, unsubstituted | 24 CDPglycerol + Diglucosyl-1,2 dianteisoheptadecanoylglycerol ⇌ Anteisoheptadecanoyllipoteichoic acid (n=24), linked, unsubstituted + 24 CMP + 24 H+ | cytosol | - | unknown gene | -
Anteisoheptadecanoyl-lipoteichoic acid synthesis n=24 linked glucose substituted | Anteisoheptadecanoyllipoteichoic acid (n=24), linked, unsubstituted + 24 UDPglucose ⇌ Anteisoheptadecanoyllipoteichoic acid (n=24), linked, glucose substituted + 24 H+ + 24 UDP | cytosol | - | unknown gene | -
Anteisoheptadecanoyl-lipoteichoic acid synthesis n=24 unlinked D-alanine substituted | Anteisoheptadecanoyllipoteichoic acid (n=24), linked, unsubstituted + 24 D-alanine + 24 ATP → Anteisoheptadecanoyllipoteichoic acid (n=24), linked, D-alanine substituted + 24 AMP + 24 H2O + 24 Diphosphate | cytosol | - | g.212219.CDS.219 | -
anteisoheptadecanoyl-lipoteichoic acid synthesis (n=24), linked, N-acetylglucosamine substituted | Anteisoheptadecanoyllipoteichoic acid (n=24), linked, unsubstituted + 24 UDP-N-acetyl-alpha-D-glucosamine(2-) ⇌ Anteisoheptadecanoyllipoteichoic acid (n=24), linked, N-acetyl-D-glucosamine + 24 H+ + 24 UDP | cytosol | - | unknown gene | -
Myristoyl-lipoteichoic acid synthesis n=24 unlinked D-alanine substituted | 24 D-alanine + 24 ATP + Myristoyllipoteichoic acid (n=24), linked, unsubstituted → 24 AMP + 24 H2O + Myristoyllipoteichoic acid (n=24), linked, D-alanine substituted + 24 Diphosphate | cytosol | - | g.212219.CDS.219 | -
Palmitoyl-lipoteichoic acid synthesis n=24 unlinked D-alanine substituted | 24 D-alanine + 24 ATP + Palmitoyllipoteichoic acid (n=24), linked, unsubstituted → 24 AMP + 24 H2O + Palmitoyllipoteichoic acid (n=24), linked, D-alanine substituted + 24 Diphosphate | cytosol | - | g.212219.CDS.219 | -
Anteisopentadecanoyl-lipoteichoic acid synthesis n=24 unlinked D-alanine substituted | Anteisopentadecanoyllipoteichoic acid (n=24), linked, unsubstituted + 24 D-alanine + 24 ATP → Anteisopentadecanoyllipoteichoic acid (n=24), linked, D-alanine substituted + 24 AMP + 24 H2O + 24 Diphosphate | cytosol | - | g.212219.CDS.219 | -
Isotetradecanoyl-lipoteichoic acid synthesis n=24 unlinked D-alanine substituted | 24 D-alanine + 24 ATP + Isotetradecanoyllipoteichoic acid (n=24), linked, unsubstituted → 24 AMP + 24 H2O + Isotetradecanoyllipoteichoic acid (n=24), linked, D-alanine substituted + 24 Diphosphate | cytosol | - | g.212219.CDS.219 | -
Isopentadecanoyl-lipoteichoic acid synthesis n=24 unlinked D-alanine substituted | 24 D-alanine + 24 ATP + Isopentadecanoyllipoteichoic acid (n=24), linked, unsubstituted → 24 AMP + 24 H2O + Isopentadecanoyllipoteichoic acid (n=24), linked, D-alanine substituted + 24 Diphosphate | cytosol | - | g.212219.CDS.219 | -
Isohexadecanoyl-lipoteichoic acid synthesis n=24 unlinked D-alanine substituted | 24 D-alanine + 24 ATP + Isohexadecanoyllipoteichoic acid (n=24), linked, unsubstituted → 24 AMP + 24 H2O + Isohexadecanoyllipoteichoic acid (n=24), linked, D-alanine substituted + 24 Diphosphate | cytosol | - | g.212219.CDS.219 | -
UDP-N-acetylenolpyruvoylglucosamine reductase | H+ + NADPH + UDP-N-acetyl-3-O-(1-carboxyvinyl)-D-glucosamine → NADP+ + UDP-N-acetylmuramate | cytosol | 1.3.1.98 | g.212219.CDS.65 | -
UDP-N-acetylmuramoyl-L-alanine synthetase | L-alanine + ATP + UDP-N-acetylmuramate → ADP + H+ + phosphate + UDP-N-acetylmuramoyl-L-alanine | cytosol | 6.3.2.8 | g.212219.CDS.455 | -
UDP-N-acetylmuramoyl-L-alanyl-D-glutamate synthetase | ATP + D-Glutamate + UDP-N-acetylmuramoyl-L-alanine → ADP + H+ + phosphate + UDP-N-acetylmuramoyl-L-alanyl-D-glutamate | cytosol | 6.3.2.9 | g.212219.CDS.681 | -
UDP-N-acetylmuramoyl-L-alanyl-D-glutamyl-meso-2,6-diaminopimelate synthetase | meso-2,6-Diaminoheptanedioate + ATP + UDP-N-acetylmuramoyl-L-alanyl-D-glutamate → ADP + H+ + phosphate + UDP-N-acetylmuramoyl-L-alanyl-D-gamma-glutamyl-meso-2,6-diaminopimelate | cytosol | 6.3.2.13 | g.212219.CDS.671 | -
UDP-N-acetylmuramoyl-L-alanyl-D-glutamyl-meso-2,6-diaminopimeloyl-D-alanyl-D-alanine synthetase | D-Alanyl-D-alanine + ATP + UDP-N-acetylmuramoyl-L-alanyl-D-gamma-glutamyl-meso-2,6-diaminopimelate → ADP + H+ + phosphate + UDP-N-acetylmuramoyl-L-alanyl-D-glutamyl-meso-2,6-diaminopimeloyl-D-alanyl-D-alanine | cytosol | 6.3.2.10 | g.212219.CDS.475 | -
Undecaprenyl diphosphate synthase | Farnesyl diphosphate + 8 Isopentenyl diphosphate → 8 Diphosphate + Undecaprenyl diphosphate | cytosol | 2.5.1, 2.5.1.31, 2.5.1. | unknown gene | -

Genes: g.212219.CDS.759, g.212219.CDS.219, g.212219.CDS.502, g.212219.CDS.84, g.212219.CDS.572, g.212219.CDS.988, g.212219.CDS.913, g.212219.CDS.1236, g.212219.CDS.1591, g.212219.CDS.1256, g.212219.CDS.1206, g.212219.CDS.671, g.212219.CDS.349, g.212219.CDS.681, g.212219.CDS.455, g.212219.CDS.65, g.212219.CDS.1639, g.212219.CDS.475

Subsystem: Cell wall biosynthesis